One subsystem of blankName (saracardoso/Metabolic_Models), a genome-scale metabolic model of Homo sapiens: 4034 reactions and 586 genes (part 6 of 20).

891. MAR05560
   leucine [cytosol] + threonine [extracellular] <=> leucine [extracellular] + threonine [cytosol]
   Genes: SLC7A5
   Evidence: PMID 14770309, 14770310

892. MAR05561
   homoserine [cytosol] + leucine [extracellular] <=> homoserine [extracellular] + leucine [cytosol]
   Genes: SLC7A5
   Evidence: PMID 14770309, 14770310

893. MAR05441
   homoserine [cytosol] <=> homoserine [extracellular]
   Genes: SLC43A1
   Evidence: PMID 12930836, 16288981, 911815, 10049700, 10574970, 11389679, 11557028, 11564694, 12824232, 14574404

894. MAR05510
   homoserine [cytosol] + serine [extracellular] <=> homoserine [extracellular] + serine [cytosol]
   Genes: SLC7A5
   Evidence: PMID 14770309, 14770310

895. MAR05521
   homoserine [cytosol] + methionine [extracellular] <=> homoserine [extracellular] + methionine [cytosol]
   Genes: SLC7A5
   Evidence: PMID 14770309, 14770310

896. MAR05531
   homoserine [cytosol] + tryptophan [extracellular] <=> homoserine [extracellular] + tryptophan [cytosol]
   Genes: SLC7A5 or ABCA1
   Evidence: PMID 14770309, 14770310

897. MAR05540
   homoserine [cytosol] + phenylalanine [extracellular] <=> homoserine [extracellular] + phenylalanine [cytosol]
   Genes: SLC7A5 or ABCA1
   Evidence: PMID 14770309, 14770310

898. MAR05548
   homoserine [cytosol] + tyrosine [extracellular] <=> homoserine [extracellular] + tyrosine [cytosol]
   Genes: SLC7A5
   Evidence: PMID 14770309, 14770310

899. MAR05566
   homoserine [cytosol] + proline [extracellular] <=> homoserine [extracellular] + proline [cytosol]
   Genes: SLC7A5
   Evidence: PMID 14770309, 14770310

900. MAR05573
   homoserine [cytosol] + valine [extracellular] <=> homoserine [extracellular] + valine [cytosol]
   Genes: SLC7A5
   Evidence: PMID 14770309, 14770310

901. MAR05575
   homoserine [cytosol] + threonine [extracellular] <=> homoserine [extracellular] + threonine [cytosol]
   Genes: SLC7A5
   Evidence: PMID 14770309, 14770310

902. MAR05577
   homoserine [cytosol] + isoleucine [extracellular] <=> homoserine [extracellular] + isoleucine [cytosol]
   Genes: SLC7A5
   Evidence: PMID 14770309, 14770310

903. MAR05800
   homoserine [extracellular] + Na+ [extracellular] + serine [cytosol] => homoserine [cytosol] + Na+ [cytosol] + serine [extracellular]
   Genes: SLC7A6
   Evidence: PMID 14770309, 14770310

904. MAR05645
   homoserine [cytosol] + Na+ [extracellular] + serine [extracellular] => homoserine [extracellular] + Na+ [cytosol] + serine [cytosol]
   Genes: SLC7A6 or SLC7A5
   Evidence: PMID 14770309, 14770310

905. MAR05801
   homoserine [extracellular] + methionine [cytosol] + Na+ [extracellular] => homoserine [cytosol] + methionine [extracellular] + Na+ [cytosol]
   Genes: SLC7A6
   Evidence: PMID 14770309, 14770310

906. MAR05660
   homoserine [cytosol] + methionine [extracellular] + Na+ [extracellular] => homoserine [extracellular] + methionine [cytosol] + Na+ [cytosol]
   Genes: SLC7A6 or SLC7A5
   Evidence: PMID 14770309, 14770310

907. MAR05802
   homoserine [extracellular] + Na+ [extracellular] + tryptophan [cytosol] => homoserine [cytosol] + Na+ [cytosol] + tryptophan [extracellular]
   Genes: SLC7A6
   Evidence: PMID 14770309, 14770310

908. MAR05675
   homoserine [cytosol] + Na+ [extracellular] + tryptophan [extracellular] => homoserine [extracellular] + Na+ [cytosol] + tryptophan [cytosol]
   Genes: SLC7A6 or SLC7A5
   Evidence: PMID 14770309, 14770310

909. MAR05803
   homoserine [extracellular] + Na+ [extracellular] + phenylalanine [cytosol] => homoserine [cytosol] + Na+ [cytosol] + phenylalanine [extracellular]
   Genes: SLC7A6
   Evidence: PMID 14770309, 14770310

910. MAR05690
   homoserine [cytosol] + Na+ [extracellular] + phenylalanine [extracellular] => homoserine [extracellular] + Na+ [cytosol] + phenylalanine [cytosol]
   Genes: SLC7A6
   Evidence: PMID 14770309, 14770310

911. MAR05804
   homoserine [extracellular] + Na+ [extracellular] + tyrosine [cytosol] => homoserine [cytosol] + Na+ [cytosol] + tyrosine [extracellular]
   Genes: SLC7A6
   Evidence: PMID 14770309, 14770310

912. MAR05705
   homoserine [cytosol] + Na+ [extracellular] + tyrosine [extracellular] => homoserine [extracellular] + Na+ [cytosol] + tyrosine [cytosol]
   Genes: SLC7A6
   Evidence: PMID 14770309, 14770310

913. MAR05806
   homoserine [extracellular] + leucine [cytosol] + Na+ [extracellular] => homoserine [cytosol] + leucine [extracellular] + Na+ [cytosol]
   Genes: SLC7A6
   Evidence: PMID 14770309, 14770310

914. MAR05735
   homoserine [cytosol] + leucine [extracellular] + Na+ [extracellular] => homoserine [extracellular] + leucine [cytosol] + Na+ [cytosol]
   Genes: SLC7A6
   Evidence: PMID 14770309, 14770310

915. MAR05807
   homoserine [extracellular] + Na+ [extracellular] + proline [cytosol] => homoserine [cytosol] + Na+ [cytosol] + proline [extracellular]
   Genes: SLC7A6
   Evidence: PMID 14770309, 14770310

916. MAR05750
   homoserine [cytosol] + Na+ [extracellular] + proline [extracellular] => homoserine [extracellular] + Na+ [cytosol] + proline [cytosol]
   Genes: SLC7A6
   Evidence: PMID 14770309, 14770310

917. MAR05809
   homoserine [extracellular] + Na+ [extracellular] + valine [cytosol] => homoserine [cytosol] + Na+ [cytosol] + valine [extracellular]
   Genes: SLC7A6
   Evidence: PMID 14770309, 14770310

918. MAR05780
   homoserine [cytosol] + Na+ [extracellular] + valine [extracellular] => homoserine [extracellular] + Na+ [cytosol] + valine [cytosol]
   Genes: SLC7A6
   Evidence: PMID 14770309, 14770310

919. MAR05810
   homoserine [extracellular] + Na+ [extracellular] + threonine [cytosol] => homoserine [cytosol] + Na+ [cytosol] + threonine [extracellular]
   Genes: SLC7A6
   Evidence: PMID 14770309, 14770310

920. MAR05795
   homoserine [cytosol] + Na+ [extracellular] + threonine [extracellular] => homoserine [extracellular] + Na+ [cytosol] + threonine [cytosol]
   Genes: SLC7A6
   Evidence: PMID 14770309, 14770310

921. MAR05811
   homoserine [extracellular] + isoleucine [cytosol] + Na+ [extracellular] => homoserine [cytosol] + isoleucine [extracellular] + Na+ [cytosol]
   Genes: SLC7A6
   Evidence: PMID 14770309, 14770310

922. MAR05826
   homoserine [cytosol] + isoleucine [extracellular] + Na+ [extracellular] => homoserine [extracellular] + isoleucine [cytosol] + Na+ [cytosol]
   Genes: SLC7A6
   Evidence: PMID 14770309, 14770310

923. MAR05897
   homoserine [extracellular] + lysine [cytosol] + Na+ [extracellular] => homoserine [cytosol] + lysine [extracellular] + Na+ [cytosol]
   Genes: SLC7A6
   Evidence: PMID 14770309, 14770310

924. MAR05921
   homoserine [cytosol] + lysine [extracellular] => homoserine [extracellular] + lysine [cytosol]
   Genes: SLC7A9 and SLC7A6 and SLC3A1
   Evidence: PMID 14770309, 14770310

925. MAR05899
   homoserine [extracellular] + Na+ [extracellular] + ornithine [cytosol] => homoserine [cytosol] + Na+ [cytosol] + ornithine [extracellular]
   Genes: SLC7A6
   Evidence: PMID 14770309, 14770310

926. MAR05953
   homoserine [cytosol] + ornithine [extracellular] => homoserine [extracellular] + ornithine [cytosol]
   Genes: SLC7A9 and SLC7A6 and SLC3A1
   Evidence: PMID 14770309, 14770310

927. MAR06379
   homoserine [extracellular] + Na+ [extracellular] => homoserine [cytosol] + Na+ [cytosol]
   Genes: SLC7A2 or SLC7A1 or SLC7A3
   Evidence: PMID 12845534, 10823827, 11452978, 15632147 Closed in the default model.

928. MAR06383
   H+ [cytosol] + homoserine [extracellular] + Na+ [extracellular] => H+ [extracellular] + homoserine [cytosol] + Na+ [cytosol]
   Genes: SLC7A2 or SLC7A1 or SLC7A3
   Evidence: PMID 12845534 Closed in the default model.

929. MAR05844
   Na+ [extracellular] + ornithine [cytosol] + serine [extracellular] => Na+ [cytosol] + ornithine [extracellular] + serine [cytosol]
   Genes: SLC7A6
   Evidence: PMID 14770309, 14770310

930. MAR05094
   ornithine [extracellular] => ornithine [cytosol]
   Genes: SLC7A2 or SLC38A4 or SLC7A1 or SLC7A3
   Evidence: PMID 14770310, 11004451, 15465786, 16082501, 17466261, 7718542, 10049700, 10072483, 10391915, 10574970, 11311135, 11389679, 11557028, 11564694, 11742812, 11827462, 12117417, 12824232, 14574404, 7690540, 9751058, 9759917, 12883891, 16288981, 1904693, 4424190, 6432599, 9868191 Closed in the default model.

931. MAR05849
   methionine [extracellular] + Na+ [extracellular] + ornithine [cytosol] => methionine [cytosol] + Na+ [cytosol] + ornithine [extracellular]
   Genes: SLC7A6
   Evidence: PMID 14770309, 14770310

932. MAR05500
   methionine [cytosol] + serine [extracellular] <=> methionine [extracellular] + serine [cytosol]
   Genes: SLC7A5
   Evidence: PMID 14770309, 14770310

933. MAR05512
   methionine [cytosol] + tryptophan [extracellular] <=> methionine [extracellular] + tryptophan [cytosol]
   Genes: SLC7A5
   Evidence: PMID 14770309, 14770310

934. MAR05513
   methionine [cytosol] + phenylalanine [extracellular] <=> methionine [extracellular] + phenylalanine [cytosol]
   Genes: SLC7A5
   Evidence: PMID 14770309, 14770310

935. MAR05514
   methionine [cytosol] + tyrosine [extracellular] <=> methionine [extracellular] + tyrosine [cytosol]
   Genes: SLC7A5
   Evidence: PMID 14770309, 14770310

936. MAR05517
   methionine [cytosol] + proline [extracellular] <=> methionine [extracellular] + proline [cytosol]
   Genes: SLC7A5
   Evidence: PMID 14770309, 14770310

937. MAR05519
   methionine [cytosol] + valine [extracellular] <=> methionine [extracellular] + valine [cytosol]
   Genes: SLC7A5
   Evidence: PMID 14770309, 14770310

938. MAR05520
   methionine [cytosol] + threonine [extracellular] <=> methionine [extracellular] + threonine [cytosol]
   Genes: SLC7A5
   Evidence: PMID 14770309, 14770310

939. MAR05522
   isoleucine [cytosol] + methionine [extracellular] <=> isoleucine [extracellular] + methionine [cytosol]
   Genes: SLC7A5
   Evidence: PMID 14770309, 14770310

940. MAR05511
   isoleucine [cytosol] + serine [extracellular] <=> isoleucine [extracellular] + serine [cytosol]
   Genes: SLC7A5
   Evidence: PMID 14770309, 14770310

941. MAR05532
   isoleucine [cytosol] + tryptophan [extracellular] <=> isoleucine [extracellular] + tryptophan [cytosol]
   Genes: SLC7A5 or ABCA1
   Evidence: PMID 14770309, 14770310

942. MAR05541
   isoleucine [cytosol] + phenylalanine [extracellular] <=> isoleucine [extracellular] + phenylalanine [cytosol]
   Genes: SLC7A5 or ABCA1
   Evidence: PMID 14770309, 14770310

943. MAR05549
   isoleucine [cytosol] + tyrosine [extracellular] <=> isoleucine [extracellular] + tyrosine [cytosol]
   Genes: SLC7A5
   Evidence: PMID 14770309, 14770310

944. MAR05562
   isoleucine [cytosol] + leucine [extracellular] <=> isoleucine [extracellular] + leucine [cytosol]
   Genes: SLC7A5
   Evidence: PMID 14770309, 14770310

945. MAR05567
   isoleucine [cytosol] + proline [extracellular] <=> isoleucine [extracellular] + proline [cytosol]
   Genes: SLC7A5
   Evidence: PMID 14770309, 14770310

946. MAR05574
   isoleucine [cytosol] + valine [extracellular] <=> isoleucine [extracellular] + valine [cytosol]
   Genes: SLC7A5
   Evidence: PMID 14770309, 14770310

947. MAR05576
   isoleucine [cytosol] + threonine [extracellular] <=> isoleucine [extracellular] + threonine [cytosol]
   Genes: SLC7A5
   Evidence: PMID 14770309, 14770310

948. MAR05815
   isoleucine [extracellular] + Na+ [extracellular] + serine [cytosol] => isoleucine [cytosol] + Na+ [cytosol] + serine [extracellular]
   Genes: SLC7A6
   Evidence: PMID 14770309, 14770310

949. MAR05646
   isoleucine [cytosol] + Na+ [extracellular] + serine [extracellular] => isoleucine [extracellular] + Na+ [cytosol] + serine [cytosol]
   Genes: SLC7A6 or SLC7A5
   Evidence: PMID 14770309, 14770310

950. MAR05816
   isoleucine [extracellular] + methionine [cytosol] + Na+ [extracellular] => isoleucine [cytosol] + methionine [extracellular] + Na+ [cytosol]
   Genes: SLC7A6
   Evidence: PMID 14770309, 14770310

951. MAR05661
   isoleucine [cytosol] + methionine [extracellular] + Na+ [extracellular] => isoleucine [extracellular] + methionine [cytosol] + Na+ [cytosol]
   Genes: SLC7A6 or SLC7A5
   Evidence: PMID 14770309, 14770310

952. MAR05817
   isoleucine [extracellular] + Na+ [extracellular] + tryptophan [cytosol] => isoleucine [cytosol] + Na+ [cytosol] + tryptophan [extracellular]
   Genes: SLC7A6
   Evidence: PMID 14770309, 14770310

953. MAR05676
   isoleucine [cytosol] + Na+ [extracellular] + tryptophan [extracellular] => isoleucine [extracellular] + Na+ [cytosol] + tryptophan [cytosol]
   Genes: SLC7A6 or SLC7A5
   Evidence: PMID 14770309, 14770310

954. MAR05818
   isoleucine [extracellular] + Na+ [extracellular] + phenylalanine [cytosol] => isoleucine [cytosol] + Na+ [cytosol] + phenylalanine [extracellular]
   Genes: SLC7A6
   Evidence: PMID 14770309, 14770310

955. MAR05691
   isoleucine [cytosol] + Na+ [extracellular] + phenylalanine [extracellular] => isoleucine [extracellular] + Na+ [cytosol] + phenylalanine [cytosol]
   Genes: SLC7A6
   Evidence: PMID 14770309, 14770310

956. MAR05819
   isoleucine [extracellular] + Na+ [extracellular] + tyrosine [cytosol] => isoleucine [cytosol] + Na+ [cytosol] + tyrosine [extracellular]
   Genes: SLC7A6
   Evidence: PMID 14770309, 14770310

957. MAR05706
   isoleucine [cytosol] + Na+ [extracellular] + tyrosine [extracellular] => isoleucine [extracellular] + Na+ [cytosol] + tyrosine [cytosol]
   Genes: SLC7A6
   Evidence: PMID 14770309, 14770310

958. MAR05821
   isoleucine [extracellular] + leucine [cytosol] + Na+ [extracellular] => isoleucine [cytosol] + leucine [extracellular] + Na+ [cytosol]
   Genes: SLC7A6
   Evidence: PMID 14770309, 14770310

959. MAR05736
   isoleucine [cytosol] + leucine [extracellular] + Na+ [extracellular] => isoleucine [extracellular] + leucine [cytosol] + Na+ [cytosol]
   Genes: SLC7A6
   Evidence: PMID 14770309, 14770310

960. MAR05822
   isoleucine [extracellular] + Na+ [extracellular] + proline [cytosol] => isoleucine [cytosol] + Na+ [cytosol] + proline [extracellular]
   Genes: SLC7A6
   Evidence: PMID 14770309, 14770310

961. MAR05751
   isoleucine [cytosol] + Na+ [extracellular] + proline [extracellular] => isoleucine [extracellular] + Na+ [cytosol] + proline [cytosol]
   Genes: SLC7A6
   Evidence: PMID 14770309, 14770310

962. MAR05824
   isoleucine [extracellular] + Na+ [extracellular] + valine [cytosol] => isoleucine [cytosol] + Na+ [cytosol] + valine [extracellular]
   Genes: SLC7A6
   Evidence: PMID 14770309, 14770310

963. MAR05781
   isoleucine [cytosol] + Na+ [extracellular] + valine [extracellular] => isoleucine [extracellular] + Na+ [cytosol] + valine [cytosol]
   Genes: SLC7A6
   Evidence: PMID 14770309, 14770310

964. MAR05825
   isoleucine [extracellular] + Na+ [extracellular] + threonine [cytosol] => isoleucine [cytosol] + Na+ [cytosol] + threonine [extracellular]
   Genes: SLC7A6
   Evidence: PMID 14770309, 14770310

965. MAR05796
   isoleucine [cytosol] + Na+ [extracellular] + threonine [extracellular] => isoleucine [extracellular] + Na+ [cytosol] + threonine [cytosol]
   Genes: SLC7A6
   Evidence: PMID 14770309, 14770310

966. MAR05902
   isoleucine [extracellular] + lysine [cytosol] + Na+ [extracellular] => isoleucine [cytosol] + lysine [extracellular] + Na+ [cytosol]
   Genes: SLC7A6
   Evidence: PMID 14770309, 14770310

967. MAR05922
   isoleucine [cytosol] + lysine [extracellular] => isoleucine [extracellular] + lysine [cytosol]
   Genes: SLC7A9 and SLC7A6 and SLC3A1
   Evidence: PMID 14770309, 14770310

968. MAR05904
   isoleucine [extracellular] + Na+ [extracellular] + ornithine [cytosol] => isoleucine [cytosol] + Na+ [cytosol] + ornithine [extracellular]
   Genes: SLC7A6
   Evidence: PMID 14770309, 14770310

969. MAR05954
   isoleucine [cytosol] + ornithine [extracellular] => isoleucine [extracellular] + ornithine [cytosol]
   Genes: SLC7A9 and SLC7A6 and SLC3A1
   Evidence: PMID 14770309, 14770310

970. MAR09594
   chloride [extracellular] + isoleucine [extracellular] + 2 Na+ [extracellular] => chloride [cytosol] + isoleucine [cytosol] + 2 Na+ [cytosol]
   Genes: SLC6A9 or SLC6A14 Closed in the default model.

971. MAR05107
   isoleucine [cytosol] + H+ [inner mitochondria] => H+ [mitochondria] + isoleucine [mitochondria] Closed in the default model.

972. Transport of Isoleucine, Mitochondrial, EC 1.1.1.42
   isoleucine [cytosol] <=> isoleucine [mitochondria]
   Evidence: PMID 11004451

973. Iso-Leucine Transport by B0At3
   chloride [extracellular] + isoleucine [extracellular] + Na+ [extracellular] => chloride [cytosol] + isoleucine [cytosol] + Na+ [cytosol]
   Genes: CLTRN and SLC6A18 Closed in the default model.

974. MAR05854
   Na+ [extracellular] + ornithine [cytosol] + tryptophan [extracellular] => Na+ [cytosol] + ornithine [extracellular] + tryptophan [cytosol]
   Genes: SLC7A6
   Evidence: PMID 14770309, 14770310

975. MAR05942
   ornithine [extracellular] + serine [cytosol] => ornithine [cytosol] + serine [extracellular]
   Genes: SLC7A9 and SLC7A6 and SLC3A1
   Evidence: PMID 14770309, 14770310

976. MAR05859
   Na+ [extracellular] + ornithine [cytosol] + phenylalanine [extracellular] => Na+ [cytosol] + ornithine [extracellular] + phenylalanine [cytosol]
   Genes: SLC7A6
   Evidence: PMID 14770309, 14770310

977. MAR05943
   methionine [cytosol] + ornithine [extracellular] => methionine [extracellular] + ornithine [cytosol]
   Genes: SLC7A9 and SLC7A6 and SLC3A1
   Evidence: PMID 14770309, 14770310

978. MAR05650
   methionine [extracellular] + Na+ [extracellular] + serine [cytosol] => methionine [cytosol] + Na+ [cytosol] + serine [extracellular]
   Genes: SLC7A6 or SLC7A5
   Evidence: PMID 14770309, 14770310

979. MAR05635
   methionine [cytosol] + Na+ [extracellular] + serine [extracellular] => methionine [extracellular] + Na+ [cytosol] + serine [cytosol]
   Genes: SLC7A6 or SLC7A5
   Evidence: PMID 14770309, 14770310

980. MAR05651
   methionine [extracellular] + Na+ [extracellular] + tryptophan [cytosol] => methionine [cytosol] + Na+ [cytosol] + tryptophan [extracellular]
   Genes: SLC7A6 or SLC7A5
   Evidence: PMID 14770309, 14770310

981. MAR05666
   methionine [cytosol] + Na+ [extracellular] + tryptophan [extracellular] => methionine [extracellular] + Na+ [cytosol] + tryptophan [cytosol]
   Genes: SLC7A6 or SLC7A5
   Evidence: PMID 14770309, 14770310

982. MAR05652
   methionine [extracellular] + Na+ [extracellular] + phenylalanine [cytosol] => methionine [cytosol] + Na+ [cytosol] + phenylalanine [extracellular]
   Genes: SLC7A6 or SLC7A5
   Evidence: PMID 14770309, 14770310

983. MAR05681
   methionine [cytosol] + Na+ [extracellular] + phenylalanine [extracellular] => methionine [extracellular] + Na+ [cytosol] + phenylalanine [cytosol]
   Genes: SLC7A6
   Evidence: PMID 14770309, 14770310

984. MAR05653
   methionine [extracellular] + Na+ [extracellular] + tyrosine [cytosol] => methionine [cytosol] + Na+ [cytosol] + tyrosine [extracellular]
   Genes: SLC7A6 or SLC7A5
   Evidence: PMID 14770309, 14770310

985. MAR05696
   methionine [cytosol] + Na+ [extracellular] + tyrosine [extracellular] => methionine [extracellular] + Na+ [cytosol] + tyrosine [cytosol]
   Genes: SLC7A6
   Evidence: PMID 14770309, 14770310

986. MAR05655
   leucine [cytosol] + methionine [extracellular] + Na+ [extracellular] => leucine [extracellular] + methionine [cytosol] + Na+ [cytosol]
   Genes: SLC7A6 or SLC7A5
   Evidence: PMID 14770309, 14770310

987. MAR05725
   leucine [extracellular] + Na+ [extracellular] + serine [cytosol] => leucine [cytosol] + Na+ [cytosol] + serine [extracellular]
   Genes: SLC7A6
   Evidence: PMID 14770309, 14770310

988. MAR05640
   leucine [cytosol] + Na+ [extracellular] + serine [extracellular] => leucine [extracellular] + Na+ [cytosol] + serine [cytosol]
   Genes: SLC7A6 or SLC7A5
   Evidence: PMID 14770309, 14770310

989. MAR05726
   leucine [extracellular] + methionine [cytosol] + Na+ [extracellular] => leucine [cytosol] + methionine [extracellular] + Na+ [cytosol]
   Genes: SLC7A6
   Evidence: PMID 14770309, 14770310

990. MAR05670
   leucine [cytosol] + Na+ [extracellular] + tryptophan [extracellular] => leucine [extracellular] + Na+ [cytosol] + tryptophan [cytosol]
   Genes: SLC7A6 or SLC7A5
   Evidence: PMID 14770309, 14770310

991. MAR05727
   leucine [extracellular] + Na+ [extracellular] + tryptophan [cytosol] => leucine [cytosol] + Na+ [cytosol] + tryptophan [extracellular]
   Genes: SLC7A6
   Evidence: PMID 14770309, 14770310

992. MAR05685
   leucine [cytosol] + Na+ [extracellular] + phenylalanine [extracellular] => leucine [extracellular] + Na+ [cytosol] + phenylalanine [cytosol]
   Genes: SLC7A6
   Evidence: PMID 14770309, 14770310

993. MAR05728
   leucine [extracellular] + Na+ [extracellular] + phenylalanine [cytosol] => leucine [cytosol] + Na+ [cytosol] + phenylalanine [extracellular]
   Genes: SLC7A6
   Evidence: PMID 14770309, 14770310

994. MAR05700
   leucine [cytosol] + Na+ [extracellular] + tyrosine [extracellular] => leucine [extracellular] + Na+ [cytosol] + tyrosine [cytosol]
   Genes: SLC7A6
   Evidence: PMID 14770309, 14770310

995. MAR05729
   leucine [extracellular] + Na+ [extracellular] + tyrosine [cytosol] => leucine [cytosol] + Na+ [cytosol] + tyrosine [extracellular]
   Genes: SLC7A6
   Evidence: PMID 14770309, 14770310

996. MAR05746
   leucine [cytosol] + Na+ [extracellular] + proline [extracellular] => leucine [extracellular] + Na+ [cytosol] + proline [cytosol]
   Genes: SLC7A6
   Evidence: PMID 14770309, 14770310

997. MAR05731
   leucine [extracellular] + Na+ [extracellular] + proline [cytosol] => leucine [cytosol] + Na+ [cytosol] + proline [extracellular]
   Genes: SLC7A6
   Evidence: PMID 14770309, 14770310

998. MAR05776
   leucine [cytosol] + Na+ [extracellular] + valine [extracellular] => leucine [extracellular] + Na+ [cytosol] + valine [cytosol]
   Genes: SLC7A6
   Evidence: PMID 14770309, 14770310

999. MAR05733
   leucine [extracellular] + Na+ [extracellular] + valine [cytosol] => leucine [cytosol] + Na+ [cytosol] + valine [extracellular]
   Genes: SLC7A6
   Evidence: PMID 14770309, 14770310

1000. MAR05791
   leucine [cytosol] + Na+ [extracellular] + threonine [extracellular] => leucine [extracellular] + Na+ [cytosol] + threonine [cytosol]
   Genes: SLC7A6
   Evidence: PMID 14770309, 14770310

1001. MAR05734
   leucine [extracellular] + Na+ [extracellular] + threonine [cytosol] => leucine [cytosol] + Na+ [cytosol] + threonine [extracellular]
   Genes: SLC7A6
   Evidence: PMID 14770309, 14770310

1002. MAR05916
   leucine [cytosol] + lysine [extracellular] => leucine [extracellular] + lysine [cytosol]
   Genes: SLC7A9 and SLC7A6 and SLC3A1
   Evidence: PMID 14770309, 14770310

1003. MAR05874
   leucine [extracellular] + Na+ [extracellular] + ornithine [cytosol] => leucine [cytosol] + Na+ [cytosol] + ornithine [extracellular]
   Genes: SLC7A6
   Evidence: PMID 14770309, 14770310

1004. MAR05948
   leucine [cytosol] + ornithine [extracellular] => leucine [extracellular] + ornithine [cytosol]
   Genes: SLC7A9 and SLC7A6 and SLC3A1
   Evidence: PMID 14770309, 14770310

1005. MAR09595
   chloride [extracellular] + leucine [extracellular] + 2 Na+ [extracellular] => chloride [cytosol] + leucine [cytosol] + 2 Na+ [cytosol]
   Genes: SLC6A9 or SLC6A14 Closed in the default model.

1006. MAR05109
   leucine [cytosol] + H+ [inner mitochondria] => H+ [mitochondria] + leucine [mitochondria] Closed in the default model.

1007. Transport of L-Leucine, Mitochondrial, EC 1.1.1.28
   leucine [cytosol] <=> leucine [mitochondria]
   Evidence: PMID 11004451

1008. Transport of 3, 4-Dihydroxy-L-Phenylalanine by Lat1 in Association with 4F2Hc, Across the Apical Surface of the Membranes
   L-dopa [extracellular] + leucine [cytosol] => L-dopa [cytosol] + leucine [extracellular]
   Genes: SLC7A5 and SLC3A2
   Evidence: PMID 19035290, 12634921, 11901210

1009. MAR08081
   L-dopa [cytosol] <=> L-dopa [extracellular]
   Genes: SLC16A10

1010. Transport of L-Kynurenine, EC 5.1.3.1
   leucine [cytosol] + kynurenine [extracellular] <=> kynurenine [cytosol] + leucine [extracellular]
   Genes: SLC43A1

1011. Transport of L-Kynurenine
   kynurenine [extracellular] <=> kynurenine [cytosol]
   Genes: SLC43A1 or SLC43A2

1012. Leucine Transport by B0At3
   chloride [extracellular] + leucine [extracellular] + Na+ [extracellular] => chloride [cytosol] + leucine [cytosol] + Na+ [cytosol]
   Genes: CLTRN and SLC6A18 Closed in the default model.

1013. Transport of L-Cystine in Exchange of L-Leucine by B0, +At Transporter
   cystine [extracellular] + leucine [cytosol] => cystine [cytosol] + leucine [extracellular]
   Genes: SLC7A9 and SLC3A1
   Evidence: PMID 10958334, 19184091, 18195088, 11546643 Closed in the default model.

1014. Transport of Methyl-Histidine by System L Transport (Lat1), EC 3.1.1.4
   leucine [cytosol] + 3-Methylhistidine [extracellular] <=> leucine [extracellular] + 3-Methylhistidine [cytosol]
   Evidence: PMID 2506342

1015. Transport of 3-O-Methyldopa
   leucine [cytosol] + 3-O-methyldopa [extracellular] <=> 3-O-methyldopa [cytosol] + leucine [extracellular]
   Evidence: PMID 2095572

1016. Transport of 3-Methoxy-Tyrosine into Mitochondrial
   3-O-methyldopa [cytosol] => 3-O-methyldopa [mitochondria] Closed in the default model.

1017. Transport of Methyl-Histidine by System N Transport, EC 3.1.1.4
   Na+ [cytosol] + 3-Methylhistidine [cytosol] => Na+ [extracellular] + 3-Methylhistidine [extracellular]
   Evidence: PMID 2506342 Closed in the default model.

1018. Transport of Methyl-Histidine by System L Transport (Lat2), EC 3.1.1.4
   phenylalanine [cytosol] + 3-Methylhistidine [extracellular] => phenylalanine [extracellular] + 3-Methylhistidine [cytosol]
   Evidence: PMID 2506342 Closed in the default model.

1019. MAR05319
   Na+ [extracellular] + phenylalanine [extracellular] => Na+ [cytosol] + phenylalanine [cytosol]
   Genes: SLC7A2 or SLC38A1 or SLC38A2 or SLC38A4 or SLC7A1 or SLC7A3 or SLC6A19 or SLC6A14 Closed in the default model.

1020. MAR05082
   phenylalanine [cytosol] => phenylalanine [extracellular]
   Genes: (SLC7A8 and SLC3A2) or SLC7A2 or SLC7A5 or SLC16A10 or SLC36A1 or SLC7A1 or SLC43A1 or SLC7A7 or SLC7A3 or SLC43A2
   Evidence: PMID 12930836, 16288981, 911815, 10049700, 10574970, 11389679, 11557028, 11564694, 12824232, 14574404 Closed in the default model.

1021. MAR05502
   phenylalanine [cytosol] + serine [extracellular] <=> phenylalanine [extracellular] + serine [cytosol]
   Genes: SLC7A5
   Evidence: PMID 14770309, 14770310

1022. MAR05523
   phenylalanine [cytosol] + tryptophan [extracellular] <=> phenylalanine [extracellular] + tryptophan [cytosol]
   Genes: SLC7A5
   Evidence: PMID 14770309, 14770310

1023. MAR05533
   phenylalanine [cytosol] + tyrosine [extracellular] <=> phenylalanine [extracellular] + tyrosine [cytosol]
   Genes: SLC7A5 or ABCA1
   Evidence: PMID 14770309, 14770310

1024. MAR05536
   phenylalanine [cytosol] + proline [extracellular] <=> phenylalanine [extracellular] + proline [cytosol]
   Genes: SLC7A5 or ABCA1
   Evidence: PMID 14770309, 14770310

1025. MAR05538
   phenylalanine [cytosol] + valine [extracellular] <=> phenylalanine [extracellular] + valine [cytosol]
   Genes: SLC7A5 or ABCA1
   Evidence: PMID 14770309, 14770310

1026. MAR05539
   phenylalanine [cytosol] + threonine [extracellular] <=> phenylalanine [extracellular] + threonine [cytosol]
   Genes: SLC7A5 or ABCA1
   Evidence: PMID 14770309, 14770310

1027. MAR05680
   Na+ [extracellular] + phenylalanine [extracellular] + serine [cytosol] => Na+ [cytosol] + phenylalanine [cytosol] + serine [extracellular]
   Genes: SLC7A6
   Evidence: PMID 14770309, 14770310

1028. MAR05637
   Na+ [extracellular] + phenylalanine [cytosol] + serine [extracellular] => Na+ [cytosol] + phenylalanine [extracellular] + serine [cytosol]
   Genes: SLC7A6 or SLC7A5
   Evidence: PMID 14770309, 14770310

1029. MAR05682
   Na+ [extracellular] + phenylalanine [extracellular] + tryptophan [cytosol] => Na+ [cytosol] + phenylalanine [cytosol] + tryptophan [extracellular]
   Genes: SLC7A6
   Evidence: PMID 14770309, 14770310

1030. MAR05667
   Na+ [extracellular] + phenylalanine [cytosol] + tryptophan [extracellular] => Na+ [cytosol] + phenylalanine [extracellular] + tryptophan [cytosol]
   Genes: SLC7A6 or SLC7A5
   Evidence: PMID 14770309, 14770310

1031. MAR05683
   Na+ [extracellular] + phenylalanine [extracellular] + tyrosine [cytosol] => Na+ [cytosol] + phenylalanine [cytosol] + tyrosine [extracellular]
   Genes: SLC7A6
   Evidence: PMID 14770309, 14770310

1032. MAR05698
   Na+ [extracellular] + phenylalanine [cytosol] + tyrosine [extracellular] => Na+ [cytosol] + phenylalanine [extracellular] + tyrosine [cytosol]
   Genes: SLC7A6
   Evidence: PMID 14770309, 14770310

1033. MAR05686
   Na+ [extracellular] + phenylalanine [extracellular] + proline [cytosol] => Na+ [cytosol] + phenylalanine [cytosol] + proline [extracellular]
   Genes: SLC7A6
   Evidence: PMID 14770309, 14770310

1034. MAR05743
   Na+ [extracellular] + phenylalanine [cytosol] + proline [extracellular] => Na+ [cytosol] + phenylalanine [extracellular] + proline [cytosol]
   Genes: SLC7A6
   Evidence: PMID 14770309, 14770310

1035. MAR05688
   Na+ [extracellular] + phenylalanine [extracellular] + valine [cytosol] => Na+ [cytosol] + phenylalanine [cytosol] + valine [extracellular]
   Genes: SLC7A6
   Evidence: PMID 14770309, 14770310

1036. MAR05773
   Na+ [extracellular] + phenylalanine [cytosol] + valine [extracellular] => Na+ [cytosol] + phenylalanine [extracellular] + valine [cytosol]
   Genes: SLC7A6
   Evidence: PMID 14770309, 14770310

1037. MAR05689
   Na+ [extracellular] + phenylalanine [extracellular] + threonine [cytosol] => Na+ [cytosol] + phenylalanine [cytosol] + threonine [extracellular]
   Genes: SLC7A6
   Evidence: PMID 14770309, 14770310

1038. MAR05788
   Na+ [extracellular] + phenylalanine [cytosol] + threonine [extracellular] => Na+ [cytosol] + phenylalanine [extracellular] + threonine [cytosol]
   Genes: SLC7A6
   Evidence: PMID 14770309, 14770310

1039. Transport of L-Phenylalanine by Atb0 Transporter
   chloride [extracellular] + 2 Na+ [extracellular] + phenylalanine [extracellular] => chloride [cytosol] + 2 Na+ [cytosol] + phenylalanine [cytosol]
   Genes: SLC6A14
   Evidence: PMID 18195088 Closed in the default model.

1040. MAR05945
   ornithine [extracellular] + phenylalanine [cytosol] => ornithine [cytosol] + phenylalanine [extracellular]
   Genes: SLC7A9 and SLC7A6 and SLC3A1
   Evidence: PMID 14770309, 14770310

1041. MAR05864
   Na+ [extracellular] + ornithine [cytosol] + tyrosine [extracellular] => Na+ [cytosol] + ornithine [extracellular] + tyrosine [cytosol]
   Genes: SLC7A6
   Evidence: PMID 14770309, 14770310

1042. MAR05944
   ornithine [extracellular] + tryptophan [cytosol] => ornithine [cytosol] + tryptophan [extracellular]
   Genes: SLC7A9 and SLC7A6 and SLC3A1
   Evidence: PMID 14770309, 14770310

1043. MAR05879
   Na+ [extracellular] + ornithine [cytosol] + proline [extracellular] => Na+ [cytosol] + ornithine [extracellular] + proline [cytosol]
   Genes: SLC7A6
   Evidence: PMID 14770309, 14770310

1044. MAR05946
   ornithine [extracellular] + tyrosine [cytosol] => ornithine [cytosol] + tyrosine [extracellular]
   Genes: SLC7A9 and SLC7A6 and SLC3A1
   Evidence: PMID 14770309, 14770310

1045. MAR05889
   Na+ [extracellular] + ornithine [cytosol] + valine [extracellular] => Na+ [cytosol] + ornithine [extracellular] + valine [cytosol]
   Genes: SLC7A6
   Evidence: PMID 14770309, 14770310

1046. MAR05949
   ornithine [extracellular] + proline [cytosol] => ornithine [cytosol] + proline [extracellular]
   Genes: SLC7A9 and SLC7A6 and SLC3A1
   Evidence: PMID 14770309, 14770310

1047. MAR05894
   Na+ [extracellular] + ornithine [cytosol] + threonine [extracellular] => Na+ [cytosol] + ornithine [extracellular] + threonine [cytosol]
   Genes: SLC7A6
   Evidence: PMID 14770309, 14770310

1048. MAR05951
   ornithine [extracellular] + valine [cytosol] => ornithine [cytosol] + valine [extracellular]
   Genes: SLC7A9 and SLC7A6 and SLC3A1
   Evidence: PMID 14770309, 14770310

1049. MAR06301
   lysine [mitochondria] + ornithine [cytosol] + H+ [inner mitochondria] => H+ [mitochondria] + lysine [cytosol] + ornithine [mitochondria]
   Genes: SLC25A15 or SLC25A2
   Evidence: PMID 14598172 Closed in the default model.

1050. MAR05877
   lysine [cytosol] + Na+ [extracellular] + proline [extracellular] => lysine [extracellular] + Na+ [cytosol] + proline [cytosol]
   Genes: SLC7A6
   Evidence: PMID 14770309, 14770310

1051. MAR05917
   lysine [extracellular] + proline [cytosol] => lysine [cytosol] + proline [extracellular]
   Genes: SLC7A9 and SLC7A6 and SLC3A1
   Evidence: PMID 14770309, 14770310

1052. MAR05887
   lysine [cytosol] + Na+ [extracellular] + valine [extracellular] => lysine [extracellular] + Na+ [cytosol] + valine [cytosol]
   Genes: SLC7A6
   Evidence: PMID 14770309, 14770310

1053. MAR05919
   lysine [extracellular] + valine [cytosol] => lysine [cytosol] + valine [extracellular]
   Genes: SLC7A9 and SLC7A6 and SLC3A1
   Evidence: PMID 14770309, 14770310

1054. MAR05892
   lysine [cytosol] + Na+ [extracellular] + threonine [extracellular] => lysine [extracellular] + Na+ [cytosol] + threonine [cytosol]
   Genes: SLC7A6
   Evidence: PMID 14770309, 14770310

1055. MAR05920
   lysine [extracellular] + threonine [cytosol] => lysine [cytosol] + threonine [extracellular]
   Genes: SLC7A9 and SLC7A6 and SLC3A1
   Evidence: PMID 14770309, 14770310

1056. MAR06302
   lysine [cytosol] + ornithine [mitochondria] + H+ [inner mitochondria] => H+ [mitochondria] + lysine [mitochondria] + ornithine [cytosol]
   Genes: SLC25A15 or SLC25A2
   Evidence: PMID 14598172 Closed in the default model.

1057. MAR06321
   H+ [cytosol] + lysine [mitochondria] => H+ [mitochondria] + lysine [cytosol]
   Genes: SLC25A15 or SLC25A2
   Evidence: PMID 14598172, 8132483 Closed in the default model.

1058. MAR08016
   lysine [cytosol] => lysine [peroxisome]

1059. MAR08918
   lysine [cytosol] <=> lysine [nucleus]

1060. MAR05091
   threonine [extracellular] => threonine [cytosol]
   Genes: (SLC7A8 and SLC3A2) or SLC7A2 or SLC7A5 or SLC36A1 or SLC7A10 or SLC7A1 or SLC43A1 or SLC7A7 or SLC7A3 or SLC43A2
   Evidence: PMID 12930836, 16288981, 911815, 10049700, 10574970, 11389679, 11557028, 11564694, 12824232, 14574404 Closed in the default model.

1061. MAR05509
   serine [cytosol] + threonine [extracellular] <=> serine [extracellular] + threonine [cytosol]
   Genes: SLC7A5
   Evidence: PMID 14770309, 14770310

1062. MAR05079
   serine [extracellular] => serine [cytosol]
   Genes: (SLC7A8 and SLC3A2) or SLC7A2 or SLC7A5 or SLC36A1 or SLC7A10 or SLC7A1 or SLC43A1 or SLC7A7 or SLC7A3 or SLC43A2
   Evidence: PMID 12930836, 16288981, 911815, 10049700, 10574970, 11389679, 11557028, 11564694, 12824232, 14574404 Closed in the default model.

1063. MAR05501
   serine [cytosol] + tryptophan [extracellular] <=> serine [extracellular] + tryptophan [cytosol]
   Genes: SLC7A5
   Evidence: PMID 14770309, 14770310

1064. MAR05503
   serine [cytosol] + tyrosine [extracellular] <=> serine [extracellular] + tyrosine [cytosol]
   Genes: SLC7A5
   Evidence: PMID 14770309, 14770310

1065. MAR05506
   proline [cytosol] + serine [extracellular] <=> proline [extracellular] + serine [cytosol]
   Genes: SLC7A5
   Evidence: PMID 14770309, 14770310

1066. MAR05322
   Na+ [extracellular] + proline [extracellular] => Na+ [cytosol] + proline [cytosol]
   Genes: SLC6A7 or SLC6A15 or SLC38A1 or SLC38A2 or SLC38A4 or SLC6A20
   Evidence: PMID 12845534, 10823827, 11452978, 15632147 Closed in the default model.

1067. MAR05087
   proline [cytosol] => proline [extracellular]
   Genes: SLC7A2 or SLC7A8 or SLC7A5 or SLC36A1 or SLC7A1 or SLC43A1 or SLC7A7 or SLC7A3 or SLC43A2
   Evidence: PMID 12930836, 16288981, 911815, 10049700, 10574970, 11389679, 11557028, 11564694, 12824232, 14574404 Closed in the default model.

1068. MAR05527
   proline [cytosol] + tryptophan [extracellular] <=> proline [extracellular] + tryptophan [cytosol]
   Genes: SLC7A5 or ABCA1
   Evidence: PMID 14770309, 14770310

1069. MAR05544
   proline [cytosol] + tyrosine [extracellular] <=> proline [extracellular] + tyrosine [cytosol]
   Genes: SLC7A5
   Evidence: PMID 14770309, 14770310

1070. MAR05564
   proline [cytosol] + valine [extracellular] <=> proline [extracellular] + valine [cytosol]
   Genes: SLC7A5
   Evidence: PMID 14770309, 14770310

1071. MAR05565
   proline [cytosol] + threonine [extracellular] <=> proline [extracellular] + threonine [cytosol]
   Genes: SLC7A5
   Evidence: PMID 14770309, 14770310

1072. MAR05740
   Na+ [extracellular] + proline [extracellular] + serine [cytosol] => Na+ [cytosol] + proline [cytosol] + serine [extracellular]
   Genes: SLC7A6
   Evidence: PMID 14770309, 14770310

1073. MAR05641
   Na+ [extracellular] + proline [cytosol] + serine [extracellular] => Na+ [cytosol] + proline [extracellular] + serine [cytosol]
   Genes: SLC7A6 or SLC7A5
   Evidence: PMID 14770309, 14770310

1074. MAR05741
   methionine [cytosol] + Na+ [extracellular] + proline [extracellular] => methionine [extracellular] + Na+ [cytosol] + proline [cytosol]
   Genes: SLC7A6
   Evidence: PMID 14770309, 14770310

1075. MAR05656
   methionine [extracellular] + Na+ [extracellular] + proline [cytosol] => methionine [cytosol] + Na+ [cytosol] + proline [extracellular]
   Genes: SLC7A6 or SLC7A5
   Evidence: PMID 14770309, 14770310

1076. MAR05771
   methionine [cytosol] + Na+ [extracellular] + valine [extracellular] => methionine [extracellular] + Na+ [cytosol] + valine [cytosol]
   Genes: SLC7A6
   Evidence: PMID 14770309, 14770310

1077. MAR05658
   methionine [extracellular] + Na+ [extracellular] + valine [cytosol] => methionine [cytosol] + Na+ [cytosol] + valine [extracellular]
   Genes: SLC7A6 or SLC7A5
   Evidence: PMID 14770309, 14770310

1078. MAR05786
   methionine [cytosol] + Na+ [extracellular] + threonine [extracellular] => methionine [extracellular] + Na+ [cytosol] + threonine [cytosol]
   Genes: SLC7A6
   Evidence: PMID 14770309, 14770310

Subsystem: Transport reactions